Cardiolipin Biosynthesis CL(14:0/20:5(5Z,8Z,11Z,14Z,17Z)/20:4(5Z,8Z,11Z,14Z)/16:1(9Z)) (SMP0276757)

Organism: Mus musculus
Category: Metabolite Pathway / Metabolic

Description
Cardiolipin (CL) is an important component of the inner mitochondrial membrane where it constitutes about 20% of the total lipid composition. It is essential for the optimal function of numerous enzymes that are involved in mitochondrial energy metabolism (Wikipedia). Cardiolipin biosynthesis occurs mainly in the mitochondria, but there also exists an alternative synthesis route for CDP-diacylglycerol that takes place in the endoplasmic reticulum. This second route may supplement this pathway. All membrane-localized enzymes are coloured dark green in the image. First, dihydroxyacetone phosphate (or glycerone phosphate) from glycolysis is used by the cytosolic enzyme glycerol-3-phosphate dehydrogenase [NAD(+)] to synthesize sn-glycerol 3-phosphate. Second, the mitochondrial outer membrane enzyme glycerol-3-phosphate acyltransferase esterifies an acyl-group to the sn-1 position of sn-glycerol 3-phosphate to form 1-acyl-sn-glycerol 3-phosphate (lysophosphatidic acid or LPA). Third, the enzyme 1-acyl-sn-glycerol-3-phosphate acyltransferase converts LPA into phosphatidic acid (PA or 1,2-diacyl-sn-glycerol 3-phosphate) by esterifying an acyl-group to the sn-2 position of the glycerol backbone. PA is then transferred to the inner mitochondrial membrane to continue cardiolipin synthesis. Fourth, magnesium-dependent phosphatidate cytidylyltransferase catalyzes the conversion of PA into CDP-diacylglycerol. Fifth, CDP-diacylglycerol--glycerol-3-phosphate 3-phosphatidyltransferase synthesizes phosphatidylglycerophosphate (PGP). Sixth, phosphatidylglycerophosphatase and protein-tyrosine phosphatase dephosphorylates PGP to form phosphatidylglycerol (PG). Last, cardiolipin synthase catalyzes the synthesis of cardiolipin by transferring a phosphatidyl group from a second CDP-diacylglycerol to PG. It requires a divalent metal cation cofactor.

References
PMID 3027100, PMID 3755721, PMID 3015943, PMID 1721057, PMID 16682971, PMID 16141072